One subsystem of Generated by homology with MetaCyc database (JunGeng/Microbiota-D3), a genome-scale metabolic model of Thomasclavelia ramosa DSM 1402: 3 reactions and 4 genes.

reaction | equation | compartment | EC | gene rule | PMID
1-deoxy-D-xylulose-5-phosphate synthase;1-deoxy-D-xylulose 5-phosphate synthase;1-deoxyxylulose-5-phosphate synthase | D-glyceraldehyde 3-phosphate + H+ + pyruvate => CO2 + 1-deoxy-D-xylulose 5-phosphate | system | 2.2.1.7 | WP_003535719.1 or WP_003538068.1 or WP_003538309.1 | -
cysteine desulfurase;L-cysteine:[protein cysteine] sulfurtransferase | L-cysteine + -Cys- => L-alanine + C15812 | system | - | WP_003538202.1 | -
cysteine desulfurtrase | Adenylated-ThiS-Proteins + A(H2) + C15812 => AMP + an oxidized electron carrier + -Cys- + 2 H+ + C-terminal Gly-NH-CH(2)-C(O)SH residue | system | - | WP_003538202.1 | -

Subsystem: thiazole biosynthesis II (aerobic bacteria)